Histidine Metabolism in an organism or community that the file does not name
Subsystem of iSMUL-20150520-smul33 (euba/BacArena), a genome-scale metabolic model of an organism or community that the file does not name. It holds 10 reactions and 10 genes.

reaction | equation | compartment | EC | gene rule | PMID
PRPPS: ribose-phosphate diphosphokinase EC-2.7.6.1 | ATP + D-ribose 5-phosphate <=> AMP + H+ + 5-phospho-α-D-ribose 1-diphosphate | cytosol | 2.7.6.1 | SMUL_0392 | -
ATPPRT: ATP phosphoribosyltransferase EC-2.4.2.17 | ATP + 5-phospho-α-D-ribose 1-diphosphate + H+ => 1-(5-phospho-&beta-D-ribosyl)-ATP + diphosphate | cytosol | 2.4.2.17 | SMUL_2664 or SMUL_0764 | -
PRATPP: phosphoribosyl-ATP diphosphatase EC-3.6.1.31 | 1-(5-phospho-&beta-D-ribosyl)-ATP + H2O => 2 H+ + diphosphate + 1-(5-phospho-&beta-D-ribosyl)-AMP | cytosol | 3.6.1.31 | SMUL_0239 | -
PRAMPC: phosphoribosyl-AMP cyclohydrolase EC-3.5.4.19 | 1-(5-phospho-&beta-D-ribosyl)-AMP + H2O => 1-(5-phospho-&beta-D-ribosyl)-5-[(5-phosphoribosylamino)methylideneamino]imidazole-4-carboxamide | cytosol | 3.5.4.19 | SMUL_0239 | -
PRMICI: 1-(5-phosphoribosyl)-5-[(5-phosphoribosylamino)methylideneamino]imidazole-4-carboxamide isomerase EC-5.3.1.16 | 1-(5-phospho-&beta-D-ribosyl)-5-[(5-phosphoribosylamino)methylideneamino]imidazole-4-carboxamide => phosphoribulosylformimino-AICAR-P | cytosol | 5.3.1.16 | SMUL_2461 | -
IG3PS: imidazole glycerol phosphate synthase subunit HisH EC-2.4.2 | phosphoribulosylformimino-AICAR-P + L-glutamine => D-erythro-imidazole-glycerol-phosphate + L-glutamate + H+ + 5-amino-1-(5-phospho-D-ribosyl)imidazole-4-carboxamide | cytosol | 2.4.2.-, 4.1.3.-, 4.3.2. | SMUL_2462 | -
IGPDH: imidazoleglycerol-phosphate dehydratase EC-4.2.1.19 | D-erythro-imidazole-glycerol-phosphate => H2O + imidazole acetol-phosphate | cytosol | 4.2.1.19 | SMUL_0868 | -
HSTPT: histidinol-phosphate transaminase EC-2.6.1.9 | L-glutamate + imidazole acetol-phosphate => 2-oxoglutarate + L-histidinol-phosphate | cytosol | 2.6.1.9 | SMUL_0295 | -
HISTP: histidinol-phosphatase EC-3.1.3.15 | L-histidinol-phosphate + H2O => phosphate + histidinol | cytosol | 3.1.3.15 | SMUL_2301 | -
HISTD: histidinol dehydrogenase EC-1.1.1.23 | H2O + 2 NAD+ + histidinol => L-histidine + 2 NADH + 3 H+ | cytosol | 1.1.1.23 | SMUL_1918 | -